KBase model GCF_000493735.1: Glycolysis / Gluconeogenesis
Organism: Carnobacterium inhibens subsp. gilichinskyi
21 reactions and 28 genes.
The model file names no subsystems; reactions are grouped by the subsystem or pathway that their identifiers have in BiGG, VMH, KEGG or MetaCyc, so a group may be only a fragment of its pathway.

1. Salicin 6-phosphate glucohydrolase, EC 3.2.1.86
   H2O + Salicin-6P => beta-D-Glucose 6-phosphate + Saligenin  (cytosol)
   Genes: Q783_RS00655 and Q783_RS11750 and Q783_RS00650 and Q783_RS10240 and Q783_RS04025

2. beta-D-Glucose 6-phosphate ketol-isomerase, EC 5.3.1.9
   beta-D-Glucose 6-phosphate <=> D-fructose-6-phosphate  (cytosol)
   Genes: Q783_RS02155

3. ATP:beta-D-glucose 6-phosphotransferase, EC 2.7.1.1, 2.7.1.2
   ATP + beta-D-Glucose <=> ADP + H+ + beta-D-Glucose 6-phosphate  (cytosol)
   Genes: Q783_RS05990

4. alpha-D-Glucose 6-phosphate ketol-isomerase, EC 5.1.3.15, 5.3.1.9
   D-glucose-6-phosphate <=> beta-D-Glucose 6-phosphate  (cytosol)
   Genes: Q783_RS02155

5. D-Glyceraldehyde-3-phosphate:NAD+ oxidoreductase(phosphorylating), EC 1.2.1.12, 1.2.1.59
   NAD + Phosphate + Glyceraldehyde3-phosphate <=> NADH + H+ + 1,3-Bisphospho-D-glycerate  (cytosol)
   Genes: Q783_RS01525 and Q783_RS10250

6. ATP:3-phospho-D-glycerate 1-phosphotransferase, EC 2.7.2.3
   ATP + 3-Phosphoglycerate <=> ADP + 1,3-Bisphospho-D-glycerate  (cytosol)
   Genes: Q783_RS01530

7. 3-Phospho-D-glyceroyl phosphate phosphohydrolase, EC 3.6.1.7
   H2O + 1,3-Bisphospho-D-glycerate => Phosphate + H+ + 3-Phosphoglycerate  (cytosol)
   Genes: Q783_RS02905

8. 2-Phospho-D-glycerate 2,3-phosphomutase, EC 5.4.2.1, 5.4.2.11, 5.4.2.12
   2-Phospho-D-glycerate <=> 3-Phosphoglycerate  (cytosol)
   Genes: Q783_RS08125 or Q783_RS01540

9. (S)-Lactate:NAD+ oxidoreductase, EC 1.1.1.27
   NAD + L-Lactate <=> NADH + Pyruvate + H+  (cytosol)
   Genes: Q783_RS00550 and Q783_RS04060

10. ATP:pyruvate 2-O-phosphotransferase, EC 2.7.1.40
   ATP + Pyruvate <=> ADP + Phosphoenolpyruvate + H+  (cytosol)
   Genes: Q783_RS04500

11. 2-phospho-D-glycerate hydro-lyase (phosphoenolpyruvate-forming), EC 4.2.1.11
   2-Phospho-D-glycerate <=> H2O + Phosphoenolpyruvate  (cytosol)
   Genes: Q783_RS01545

12. pyruvate:thiamin diphosphate acetaldehydetransferase (decarboxylating), EC 1.2.4.1, 2.2.1.6, 4.1.1.1
   Pyruvate + TPP + H+ => CO2 + 2-Hydroxyethyl-ThPP  (cytosol)
   Genes: Q783_RS04045 and Q783_RS04040

13. 2-(alpha-Hydroxyethyl)thiamine diphosphate:lipoamide, EC 1.2.4.1
   Lipoamide + 2-Hydroxyethyl-ThPP <=> TPP + S-Acetyldihydrolipoamide  (cytosol)
   Genes: Q783_RS04045 and Q783_RS04040

14. acetyl-CoA:enzyme N6-(dihydrolipoyl)lysine S-acetyltransferase, EC 2.3.1.12
   Acetyl-CoA + Dihydrolipoamide <=> CoA + S-Acetyldihydrolipoamide  (cytosol)
   Genes: Q783_RS04050

15. D-glyceraldehyde-3-phosphate aldose-ketose-isomerase, EC 5.3.1.1
   Glyceraldehyde3-phosphate <=> Glycerone-phosphate  (cytosol)
   Genes: Q783_RS01535

16. glycogen synthase (ADPGlc), EC 2.4.1.21
   ADPglucose + glycogen(n-1) <=> ADP + Glycogen  (cytosol)
   Genes: Q783_RS07810

17. Arbutin 6-phosphate glucohydrolase, EC 3.2.1.86
   H2O + Arbutin-6P => Quinol + beta-D-Glucose 6-phosphate  (cytosol)
   Genes: Q783_RS00655 and Q783_RS11750 and Q783_RS00650 and Q783_RS10240 and Q783_RS04025

18. Ethanol:NAD+ oxidoreductase, EC 1.1.1.1, 1.1.1.71
   NAD + Ethanol <=> NADH + H+ + Acetaldehyde  (cytosol)
   Genes: Q783_RS01140 and Q783_RS03035

19. Acetaldehyde:NAD+ oxidoreductase, EC 1.2.1.3, 1.2.1.5
   H2O + NAD + Acetaldehyde => NADH + Acetate + 2 H+  (cytosol)
   Genes: Q783_RS08600

20. alpha-D-Glucose 1-phosphate 1,6-phosphomutase, EC 5.4.2.2, 5.4.2.5
   Glucose-1-phosphate <=> D-glucose-6-phosphate  (cytosol)
   Genes: Q783_RS06760

21. D-glucose 1-epimerase, EC 5.1.3.3
   D-Glucose <=> beta-D-Glucose  (cytosol)
   Genes: Q783_RS09660 and Q783_RS05330

Genes: Q783_RS04045, Q783_RS04040, Q783_RS04500, Q783_RS00655, Q783_RS11750, Q783_RS00650, Q783_RS10240, Q783_RS04025, Q783_RS01525, Q783_RS10250, Q783_RS08600, Q783_RS02155, Q783_RS00550, Q783_RS04060, Q783_RS01535, Q783_RS07810, Q783_RS04050, Q783_RS05990, Q783_RS01530, Q783_RS08125, Q783_RS01540, Q783_RS02905, Q783_RS01140, Q783_RS03035, Q783_RS01545, Q783_RS06760, Q783_RS09660, Q783_RS05330